# Cardiolipin Biosynthesis CL(8:0/i-12:0/16:0/23:0) (PW380115)

Organism: Homo sapiens
Category: Metabolic

## Summary
Cardiolipin (CL) is an important component of the inner mitochondrial membrane where it constitutes about 20% of the total lipid composition. It is essential for the optimal function of numerous enzymes that are involved in mitochondrial energy metabolism (Wikipedia). Cardiolipin biosynthesis occurs mainly in the mitochondria, but there also exists an alternative synthesis route for CDP-diacylglycerol that takes place in the endoplasmic reticulum. This second route may supplement this pathway. All membrane-localized enzymes are coloured dark green in the image. First, dihydroxyacetone phosphate (or glycerone phosphate) from glycolysis is used by the cytosolic enzyme glycerol-3-phosphate dehydrogenase [NAD(+)] to synthesize sn-glycerol 3-phosphate. Second, the mitochondrial outer membrane enzyme glycerol-3-phosphate acyltransferase esterifies an acyl-group to the sn-1 position of sn-glycerol 3-phosphate to form 1-acyl-sn-glycerol 3-phosphate (lysophosphatidic acid or LPA). Third, the enzyme 1-acyl-sn-glycerol-3-phosphate acyltransferase converts LPA into phosphatidic acid (PA or 1,2-diacyl-sn-glycerol 3-phosphate) by esterifying an acyl-group to the sn-2 position of the glycerol backbone. PA is then transferred to the inner mitochondrial membrane to continue cardiolipin synthesis. Fourth, magnesium-dependent phosphatidate cytidylyltransferase catalyzes the conversion of PA into CDP-diacylglycerol. Fifth, CDP-diacylglycerol--glycerol-3-phosphate 3-phosphatidyltransferase synthesizes phosphatidylglycerophosphate (PGP). Sixth, phosphatidylglycerophosphatase and protein-tyrosine phosphatase dephosphorylates PGP to form phosphatidylglycerol (PG). Last, cardiolipin synthase catalyzes the synthesis of cardiolipin by transferring a phosphatidyl group from a second CDP-diacylglycerol to PG. It requires a divalent metal cation cofactor.

## Reactions among these elements
1. Dihydroxyacetone phosphate + NADH => Glycerol 3-phosphate + NAD; catalysed by Glycerol-3-phosphate dehydrogenase [NAD(+)], cytoplasmic (GPD1)
2. Octanoyl-CoA + Glycerol 3-phosphate => Coenzyme A + LysoPA(8:0/0:0); catalysed by Glycerol-3-phosphate acyltransferase (GPAM)
3. LysoPA(8:0/0:0) + Isododecanoyl-CoA => Coenzyme A + PA(8:0/i-12:0); catalysed by 1-Acyl-sn-glycerol-3-phosphate acyltransferase epsilon

## Proteins
Glycerol-3-phosphate dehydrogenase [NAD(+)], cytoplasmic (GPD1, P21695); 1-Acyl-sn-glycerol-3-phosphate acyltransferase epsilon (AGPAT5, Q9NUQ2); Phosphatidate cytidylyltransferase 2 (CDS2, O95674); CDP-diacylglycerol--glycerol-3-phosphate 3-phosphatidyltransferase, mitochondrial (PGS1, Q32NB8); Phosphatidylglycerophosphatase and protein-tyrosine phosphatase 1 (PTPMT1, Q8WUK0); Cardiolipin synthase (CRLS1, Q9UJA2); Glycerol-3-phosphate acyltransferase

## Genes in the diagram
GPAM

## Metabolites
Coenzyme A; Cytidine monophosphate; Cytidine triphosphate; Dihydroxyacetone phosphate; Glycerol 3-phosphate; Hydrogen Ion; Isododecanoyl-CoA; LysoPA(8:0/0:0); NAD; NADH; Octanoyl-CoA; PA(8:0/i-12:0); PG(16:0/16:0); Phosphate; Pyrophosphate; Water

## References
PMID 16678169, PMID 21173190, PMID 22409430, PMID 16460752